# Biosynthesis of nucleotide sugars - Arthrobacter polaris
KEGG pathway apoa01250
Organism: Arthrobacter polaris (Prokaryotes > Bacteria > Actinomycetota > Arthrobacter)
Projected from a reference pathway through KEGG orthologs, so not all of it need apply to this organism.
Only part of this genome's gene assignments is listed here.
Class: Pathway map

UDP-Glc biosynthesis, Glc => UDP-Glc (module M00549, complete in this genome)
1) alpha-D-Glucose => alpha-D-Glucose 6-phosphate. ATP + alpha-D-Glucose <=> ADP + alpha-D-Glucose 6-phosphate (R01786, EC 2.7.1.2). Catalysed by glucokinase: J0916_00705, J0916_03070, J0916_04475, J0916_16495. Alternatively: Polyphosphate + alpha-D-Glucose <=> Polyphosphate + alpha-D-Glucose 6-phosphate (R02189, EC 2.7.1.63). Catalysed by polyphosphate glucokinase: J0916_04640.
2) alpha-D-Glucose 6-phosphate => D-Glucose 1-phosphate. D-Glucose 1-phosphate <=> alpha-D-Glucose 6-phosphate (R00959, EC 5.4.2.2). Catalysed by phosphoglucomutase: J0916_14285.
3) D-Glucose 1-phosphate => UDP-glucose. UTP + D-Glucose 1-phosphate <=> Diphosphate + UDP-glucose (R00289, EC 2.7.7.9). Catalysed by UTP--glucose-1-phosphate uridylyltransferase: galU (J0916_02560), galU (J0916_11790).

dTDP-L-Rha biosynthesis, Glc-1P => dTDP-L-Rha (module M00793, complete in this genome)
1) D-Glucose 1-phosphate => dTDP-glucose. dTTP + D-Glucose 1-phosphate <=> Diphosphate + dTDP-glucose (R02328, EC 2.7.7.24). Catalysed by glucose-1-phosphate thymidylyltransferase: rfbA (J0916_10140).
2) dTDP-glucose => dTDP-4-oxo-6-deoxy-D-glucose. dTDP-glucose <=> dTDP-4-oxo-6-deoxy-D-glucose + H2O (R06513, EC 4.2.1.46). Catalysed by dTDP-glucose 4,6-dehydratase: rfbB (J0916_10100).
3) dTDP-4-oxo-6-deoxy-D-glucose <=> dTDP-4-dehydro-beta-L-rhamnose (R06514, EC 5.1.3.13). Catalysed by dTDP-4-dehydrorhamnose 3,5-epimerase/reductase: J0916_10095.
4) dTDP-4-dehydro-beta-L-rhamnose => dTDP-L-rhamnose. dTDP-L-rhamnose + NADP+ <=> dTDP-4-dehydro-beta-L-rhamnose + NADPH + H+ (R02777, EC 1.1.1.133). Catalysed by dTDP-4-dehydrorhamnose 3,5-epimerase/reductase: J0916_10095.

GDP-Man biosynthesis, Fru-6P => GDP-Man (module M01000, complete in this genome)
1) D-Fructose 6-phosphate <=> D-Mannose 6-phosphate. D-Mannose 6-phosphate <=> D-Fructose 6-phosphate (R00772, EC 5.3.1.8). Catalysed by mannose-6-phosphate isomerase: manA (J0916_02245).
2) D-Mannose 6-phosphate <=> D-Mannose 1-phosphate (R01818, EC 5.4.2.8). Catalysed by phosphomannomutase: J0916_02645, J0916_16555.
3) D-Mannose 1-phosphate => GDP-mannose. GTP + D-Mannose 1-phosphate <=> Diphosphate + GDP-mannose (R00885, EC 2.7.7.13). Catalysed by mannose-1-phosphate guanylyltransferase: J0916_02000.

UDP-Gal biosynthesis, Gal => UDP-Gal (module M00554, complete in this genome)
1) alpha-D-Galactose => alpha-D-Galactose 1-phosphate. ATP + alpha-D-Galactose <=> ADP + alpha-D-Galactose 1-phosphate (R01092, EC 2.7.1.6). Catalysed by galactokinase: galK (J0916_02110).
2) alpha-D-Galactose 1-phosphate => UDP-alpha-D-galactose. UDP-glucose + alpha-D-Galactose 1-phosphate <=> D-Glucose 1-phosphate + UDP-alpha-D-galactose (R00955, EC 2.7.7.12). Catalysed by UDPglucose--hexose-1-phosphate uridylyltransferase: galT (J0916_02115).

UDP-ManNAcA biosynthesis, UDP-GlcNAc => UDP-ManNAcA (module M01014, complete in this genome)
1) UDP-N-acetyl-alpha-D-glucosamine <=> UDP-N-acetyl-D-mannosamine (R00420, EC 5.1.3.14). Catalysed by UDP-N-acetylglucosamine 2-epimerase (non-hydrolysing): wecB (J0916_10060).
2) UDP-N-acetyl-D-mannosamine => UDP-N-acetyl-D-mannosaminouronate. UDP-N-acetyl-D-mannosamine + 2 NAD+ + H2O <=> UDP-N-acetyl-D-mannosaminouronate + 2 NADH + 2 H+ (R03317, EC 1.1.1.336). Catalysed by UDP-N-acetyl-D-mannosaminuronic acid dehydrogenase: wecC (J0916_08935).

UDP-Galf biosynthesis, UDP-Glc => UDP-Galf (module M01004, complete in this genome)
1) UDP-glucose <=> UDP-alpha-D-galactose (R00291, EC 5.1.3.2). Catalysed by UDP-glucose 4-epimerase: galE (J0916_10090).
2) UDP-alpha-D-galactose <=> UDP-alpha-D-galactofuranose (R00505, EC 5.4.99.9). Catalysed by UDP-galactopyranose mutase: glf (J0916_10160).

UDP-MurNAc biosynthesis, Fru-6P => UDP-MurNAc (module M00995, partly present)
1) D-Fructose 6-phosphate => D-Glucosamine 6-phosphate. Reaction R00768.
2) D-Glucosamine 6-phosphate => alpha-D-Glucosamine 1-phosphate. alpha-D-Glucosamine 1-phosphate <=> D-Glucosamine 6-phosphate (R02060, EC 5.4.2.10). Catalysed by phosphoglucosamine mutase: J0916_12045.
3) alpha-D-Glucosamine 1-phosphate => N-Acetyl-alpha-D-glucosamine 1-phosphate. Acetyl-CoA + alpha-D-Glucosamine 1-phosphate <=> CoA + N-Acetyl-alpha-D-glucosamine 1-phosphate (R05332, EC 2.3.1.157). Catalysed by bifunctional UDP-N-acetylglucosamine pyrophosphorylase / glucosamine-1-phosphate N-acetyltransferase: glmU (J0916_02415).
4) N-Acetyl-alpha-D-glucosamine 1-phosphate => UDP-N-acetyl-alpha-D-glucosamine. UTP + N-Acetyl-alpha-D-glucosamine 1-phosphate <=> Diphosphate + UDP-N-acetyl-alpha-D-glucosamine (R00416, EC 2.7.7.23). Catalysed by bifunctional UDP-N-acetylglucosamine pyrophosphorylase / glucosamine-1-phosphate N-acetyltransferase: glmU.
5) UDP-N-acetyl-alpha-D-glucosamine => UDP-N-acetyl-3-(1-carboxyvinyl)-D-glucosamine. Phosphoenolpyruvate + UDP-N-acetyl-alpha-D-glucosamine <=> UDP-N-acetyl-3-(1-carboxyvinyl)-D-glucosamine + Orthophosphate (R00660, EC 2.5.1.7). Catalysed by UDP-N-acetylglucosamine 1-carboxyvinyltransferase: murA (J0916_09055), J0916_15585.
6) UDP-N-acetyl-3-(1-carboxyvinyl)-D-glucosamine => UDP-N-acetylmuramate. UDP-N-acetylmuramate + NAD+ <=> UDP-N-acetyl-3-(1-carboxyvinyl)-D-glucosamine + NADH + H+ (R03191, EC 1.3.1.98). Catalysed by UDP-N-acetylmuramate dehydrogenase: J0916_12450. Alternatively: UDP-N-acetylmuramate + NADP+ <=> UDP-N-acetyl-3-(1-carboxyvinyl)-D-glucosamine + NADPH + H+ (R03192, EC 1.3.1.98). Catalysed by UDP-N-acetylmuramate dehydrogenase: J0916_12450.

Further reactions
  UDP-2-acetamido-3-amino-2,3-dideoxy-alpha-D-glucuronate => UDP-2,3-diacetamido-2,3-dideoxy-alpha-D-glucuronate. Acetyl-CoA + UDP-2-acetamido-3-amino-2,3-dideoxy-alpha-D-glucuronate <=> CoA + UDP-2,3-diacetamido-2,3-dideoxy-alpha-D-glucuronate (R10100, EC 2.3.1.201). Catalysed by UDP-2-acetamido-3-amino-2,3-dideoxy-glucuronate N-acetyltransferase: J0916_10080.
  dTDP-6-deoxy-beta-L-talose <=> dTDP-L-rhamnose (R10279, EC 5.1.3.25). Catalysed by dTDP-L-rhamnose 4-epimerase: J0916_06140, J0916_10125.
  alpha-D-Glucose 6-phosphate <=> D-Fructose 6-phosphate (R13199, EC 5.3.1.9). Catalysed by glucose-6-phosphate isomerase: pgi (J0916_06015), J0916_06925.
  UDP-L-arabinose <=> UDP-L-arabinofuranose (R09009, EC 5.4.99.9). Catalysed by UDP-galactopyranose mutase: glf.
  D-Fructose => D-Fructose 6-phosphate. ATP + D-Fructose <=> ADP + D-Fructose 6-phosphate (R00760, EC 2.7.1.4). Catalysed by fructokinase: J0916_14325.

Modules complete in this genome
  UDP-Glc biosynthesis, Glc => UDP-Glc (M00549)
  UDP-Gal biosynthesis, Gal => UDP-Gal (M00554)
  dTDP-L-Rha biosynthesis, Glc-1P => dTDP-L-Rha (M00793)
  UDP-ManNAcA biosynthesis, UDP-GlcNAc => UDP-ManNAcA (M01014)
  UDP-Galf biosynthesis, UDP-Glc => UDP-Galf (M01004)
  GDP-Man biosynthesis, Fru-6P => GDP-Man (M01000)
